1122984.13 (emmamglass/PATHGENN): Thiamine metabolism
Organism: Prevotella intermedia ATCC 25611 = DSM 20706
8 reactions and 13 genes.
The model file names no subsystems; reactions are grouped by the subsystem or pathway that their identifiers have in BiGG, VMH, KEGG or MetaCyc, so a group may be only a fragment of its pathway.
Identifiers like pfus:ADJ77_06950 are KEGG genes, often of other species, which seem to stand in for this genome's matching genes.

1. Hydroxymethylpyrimidine Kinase (Phosphorylating), EC 2.7.1.49
   Toxopyrimidine + ATP ⇌ ADP + H+ + 4-Amino-5-phosphomethyl-2-methylpyrimidine  (cytosol)
   Genes: pfus:ADJ77_06950 or pit:PIN17_A0736 or pit:PIN17_A0611

2. Hydroxymethylpyrimidine Phosphokinase, EC 2.7.4.7
   4-Amino-5-phosphomethyl-2-methylpyrimidine + ATP ⇌ 4-Amino-2-methyl-5-diphosphomethylpyrimidine + ADP  (cytosol)
   Genes: pfus:ADJ77_06950 or pit:PIN17_A0736 or pit:PIN17_A0611

3. Tmp-Ppase, EC 2.5.1.3
   4-Methyl-5--2-phosphoethyl-thiazole + H+ + 4-Amino-2-methyl-5-diphosphomethylpyrimidine ⇌ PPi + Thiamine phosphate  (cytosol)
   Genes: pit:PIN17_A1631 or pit:PIN17_A0610 or pit:PIN17_A0607

4. Rxnqt-4191.D, EC 3.1.3.-, 3.1.3.100, 3.1.3.2
   Thiamine phosphate + H2O → Thiamin + Phosphate + H+  (cytosol)
   Genes: psuu:Psuf_007680 or llm:llmg_1854 or pit:PIN17_A0065 or has:Halsa_1573

5. Thiamine Pyrophosphokinase, EC 2.7.6.2
   ATP + Thiamin ⇌ AMP + TPP + H+  (cytosol)
   Genes: pit:PIN17_A1876

6. Thiamin Diphosphate Phosphohydrolase, EC 3.6.1.15
   TPP + H2O ⇌ Phosphate + H+ + Thiamine phosphate  (cytosol)
   Genes: psuu:Psuf_007680 or pit:PIN17_A0065 or has:Halsa_1573

7. ATP:thiamin-phosphate phosphotransferase, EC 2.7.4.16
   ATP + Thiamine phosphate → ADP + TPP  (cytosol)
   Genes: pit:PIN17_A1801

8. 1-Deoxy-D-Xylulose-5-Phosphate Synthase, EC 2.2.1.7
   Pyruvate + H+ + Glyceraldehyde3-phosphate → 1-deoxy-D-xylulose5-phosphate + CO2  (cytosol)
   Genes: pit:PIN17_A0425